A KEGG organism pathway
Organism: Bdellovibrio sp. ZAP7 (Prokaryotes > Bacteria > Bdellovibrionota > Bdellovibrio)
The steps and any description are KEGG's general ones. This genome's genes are matched to them by orthology.

[Reaction sequence 1 (genes listed for only part of it)]
(1) Palmitoyl-CoA => trans-Hexadec-2-enoyl-CoA. Palmitoyl-CoA + FAD <=> trans-Hexadec-2-enoyl-CoA + FADH2 (R01279, EC 1.3.99.-). Catalysed by acyl-CoA dehydrogenase: DOM22_11785.
(2) trans-Hexadec-2-enoyl-CoA <=> (S)-3-Hydroxyhexadecanoyl-CoA. (S)-3-Hydroxyhexadecanoyl-CoA <=> trans-Hexadec-2-enoyl-CoA + H2O (R04738, EC 4.2.1.17). Catalysed by 3-hydroxyacyl-CoA dehydrogenase / enoyl-CoA hydratase / 3-hydroxybutyryl-CoA epimerase: DOM22_11345.
(3) (S)-3-Hydroxyhexadecanoyl-CoA <=> 3-Oxopalmitoyl-CoA. (S)-3-Hydroxyhexadecanoyl-CoA + NAD+ <=> 3-Oxopalmitoyl-CoA + NADH + H+ (R04737, EC 1.1.1.35). Catalysed by 3-hydroxyacyl-CoA dehydrogenase / enoyl-CoA hydratase / 3-hydroxybutyryl-CoA epimerase: DOM22_11345.
(4) 3-Oxopalmitoyl-CoA <=> Tetradecanoyl-CoA + Acetyl-CoA. Tetradecanoyl-CoA + Acetyl-CoA <=> CoA + 3-Oxopalmitoyl-CoA (R03991, EC 2.3.1.16). Catalysed by acetyl-CoA acyltransferase: DOM22_11350.
(5) Tetradecanoyl-CoA => trans-Tetradec-2-enoyl-CoA. Tetradecanoyl-CoA + FAD <=> trans-Tetradec-2-enoyl-CoA + FADH2 (R03990, EC 1.3.99.-). Catalysed by acyl-CoA dehydrogenase: DOM22_11785.
(6) trans-Tetradec-2-enoyl-CoA <=> (S)-3-Hydroxytetradecanoyl-CoA. (S)-3-Hydroxytetradecanoyl-CoA <=> trans-Tetradec-2-enoyl-CoA + H2O (R04740, EC 4.2.1.17). Catalysed by 3-hydroxyacyl-CoA dehydrogenase / enoyl-CoA hydratase / 3-hydroxybutyryl-CoA epimerase: DOM22_11345.
(7) (S)-3-Hydroxytetradecanoyl-CoA <=> 3-Oxotetradecanoyl-CoA. (S)-3-Hydroxytetradecanoyl-CoA + NAD+ <=> 3-Oxotetradecanoyl-CoA + NADH (R04739, EC 1.1.1.35). Catalysed by 3-hydroxyacyl-CoA dehydrogenase / enoyl-CoA hydratase / 3-hydroxybutyryl-CoA epimerase: DOM22_11345.
(8) 3-Oxotetradecanoyl-CoA <=> Lauroyl-CoA + Acetyl-CoA. Lauroyl-CoA + Acetyl-CoA <=> CoA + 3-Oxotetradecanoyl-CoA (R03858, EC 2.3.1.16). Catalysed by acetyl-CoA acyltransferase: DOM22_11350.
(9) Lauroyl-CoA => 2-trans-Dodecenoyl-CoA. Lauroyl-CoA + FAD <=> 2-trans-Dodecenoyl-CoA + FADH2 (R03857, EC 1.3.99.-). Catalysed by acyl-CoA dehydrogenase: DOM22_11785.
(10) 2-trans-Dodecenoyl-CoA <=> (S)-3-Hydroxydodecanoyl-CoA. (S)-3-Hydroxydodecanoyl-CoA <=> 2-trans-Dodecenoyl-CoA + H2O (R04170, EC 4.2.1.17). Catalysed by 3-hydroxyacyl-CoA dehydrogenase / enoyl-CoA hydratase / 3-hydroxybutyryl-CoA epimerase: DOM22_11345.
(11) (S)-3-Hydroxydodecanoyl-CoA <=> 3-Oxododecanoyl-CoA. (S)-3-Hydroxydodecanoyl-CoA + NAD+ <=> 3-Oxododecanoyl-CoA + NADH + H+ (R04741, EC 1.1.1.35). Catalysed by 3-hydroxyacyl-CoA dehydrogenase / enoyl-CoA hydratase / 3-hydroxybutyryl-CoA epimerase: DOM22_11345.
(12) 3-Oxododecanoyl-CoA <=> Decanoyl-CoA + Acetyl-CoA. Decanoyl-CoA + Acetyl-CoA <=> CoA + 3-Oxododecanoyl-CoA (R04742, EC 2.3.1.16). Catalysed by acetyl-CoA acyltransferase: DOM22_11350.
(13) Decanoyl-CoA => trans-Dec-2-enoyl-CoA. Decanoyl-CoA + FAD <=> trans-Dec-2-enoyl-CoA + FADH2 (R04754, EC 1.3.99.-). Catalysed by acyl-CoA dehydrogenase: DOM22_11785.
(14) trans-Dec-2-enoyl-CoA <=> (S)-Hydroxydecanoyl-CoA. (S)-Hydroxydecanoyl-CoA <=> trans-Dec-2-enoyl-CoA + H2O (R04744, EC 4.2.1.17). Catalysed by 3-hydroxyacyl-CoA dehydrogenase / enoyl-CoA hydratase / 3-hydroxybutyryl-CoA epimerase: DOM22_11345.
(15) (S)-Hydroxydecanoyl-CoA <=> 3-Oxodecanoyl-CoA. Reaction R04743. No gene is listed for this step.
(16) 3-Oxodecanoyl-CoA <=> Octanoyl-CoA + Acetyl-CoA. Octanoyl-CoA + Acetyl-CoA <=> CoA + 3-Oxodecanoyl-CoA (R03778, EC 2.3.1.16). Catalysed by acetyl-CoA acyltransferase: DOM22_11350.
(17) Octanoyl-CoA => trans-Oct-2-enoyl-CoA. Octanoyl-CoA + FAD <=> trans-Oct-2-enoyl-CoA + FADH2 (R03777, EC 1.3.99.-). Catalysed by acyl-CoA dehydrogenase: DOM22_11785.
(18) trans-Oct-2-enoyl-CoA <=> (S)-3-Hydroxyoctanoyl-CoA. (S)-3-Hydroxyoctanoyl-CoA <=> trans-Oct-2-enoyl-CoA + H2O (R04746, EC 4.2.1.17). Catalysed by 3-hydroxyacyl-CoA dehydrogenase / enoyl-CoA hydratase / 3-hydroxybutyryl-CoA epimerase: DOM22_11345.
(19) (S)-3-Hydroxyoctanoyl-CoA <=> 3-Oxooctanoyl-CoA. (S)-3-Hydroxyoctanoyl-CoA + NAD+ <=> 3-Oxooctanoyl-CoA + NADH + H+ (R04745, EC 1.1.1.35). Catalysed by 3-hydroxyacyl-CoA dehydrogenase / enoyl-CoA hydratase / 3-hydroxybutyryl-CoA epimerase: DOM22_11345.
(20) 3-Oxooctanoyl-CoA <=> Hexanoyl-CoA + Acetyl-CoA. Hexanoyl-CoA + Acetyl-CoA <=> CoA + 3-Oxooctanoyl-CoA (R04747, EC 2.3.1.16). Catalysed by acetyl-CoA acyltransferase: DOM22_11350.
(21) Hexanoyl-CoA => trans-Hex-2-enoyl-CoA. Hexanoyl-CoA + FAD <=> trans-Hex-2-enoyl-CoA + FADH2 (R04751, EC 1.3.99.-). Catalysed by acyl-CoA dehydrogenase: DOM22_11785.
(22) trans-Hex-2-enoyl-CoA <=> (S)-Hydroxyhexanoyl-CoA. (S)-Hydroxyhexanoyl-CoA <=> trans-Hex-2-enoyl-CoA + H2O (R04749, EC 4.2.1.17). Catalysed by 3-hydroxyacyl-CoA dehydrogenase / enoyl-CoA hydratase / 3-hydroxybutyryl-CoA epimerase: DOM22_11345.
(23) (S)-Hydroxyhexanoyl-CoA <=> 3-Oxohexanoyl-CoA. (S)-Hydroxyhexanoyl-CoA + NAD+ <=> 3-Oxohexanoyl-CoA + NADH + H+ (R04748, EC 1.1.1.35). Catalysed by 3-hydroxyacyl-CoA dehydrogenase / enoyl-CoA hydratase / 3-hydroxybutyryl-CoA epimerase: DOM22_11345.
(24) 3-Oxohexanoyl-CoA <=> Butanoyl-CoA + Acetyl-CoA. Acetyl-CoA + Butanoyl-CoA <=> CoA + 3-Oxohexanoyl-CoA (R01177, EC 2.3.1.16, 2.3.1.9). Catalysed by acetyl-CoA C-acetyltransferase: DOM22_09945, DOM22_16450; acetyl-CoA acyltransferase: DOM22_11350.
(25) Butanoyl-CoA <=> Crotonoyl-CoA. Butanoyl-CoA + FAD <=> FADH2 + Crotonoyl-CoA (R01175, EC 1.3.99.-). Catalysed by acyl-CoA dehydrogenase: DOM22_11785.
(26) Crotonoyl-CoA <=> (S)-3-Hydroxybutanoyl-CoA. (S)-3-Hydroxybutanoyl-CoA <=> Crotonoyl-CoA + H2O (R03026, EC 4.2.1.17). Catalysed by 3-hydroxyacyl-CoA dehydrogenase / enoyl-CoA hydratase / 3-hydroxybutyryl-CoA epimerase: DOM22_11345.
(27) (S)-3-Hydroxybutanoyl-CoA <=> Acetoacetyl-CoA. (S)-3-Hydroxybutanoyl-CoA + NAD+ <=> Acetoacetyl-CoA + NADH + H+ (R01975, EC 1.1.1.35). Catalysed by 3-hydroxyacyl-CoA dehydrogenase / enoyl-CoA hydratase / 3-hydroxybutyryl-CoA epimerase: DOM22_11345.
(28) Acetoacetyl-CoA <=> Acetyl-CoA. 2 Acetyl-CoA <=> CoA + Acetoacetyl-CoA (R00238, EC 2.3.1.16, 2.3.1.9). Catalysed by acetyl-CoA C-acetyltransferase: DOM22_09945, DOM22_16450; acetyl-CoA acyltransferase: DOM22_11350.

[Reaction sequence 2 (genes listed for only part of it)]
(1) Acetyl-CoA => Malonyl-CoA. ATP + Acetyl-CoA + HCO3- <=> ADP + Orthophosphate + Malonyl-CoA (R00742, EC 6.4.1.2). Catalysed by acetyl-CoA carboxylase, biotin carboxylase subunit: accC (DOM22_19770).
(2) Malonyl-CoA => Malonyl-[acyl-carrier protein]. Malonyl-CoA + Acyl-carrier protein <=> CoA + Malonyl-[acyl-carrier protein] (R01626, EC 2.3.1.39). Catalysed by [acyl-carrier-protein] S-malonyltransferase: DOM22_05040, fabD (DOM22_10250).
(3) From the substrate of step 1: Acetyl-CoA => Acetyl-[acyl-carrier protein]. Reaction R01624. No gene is listed for this step.
(4) Acetyl-[acyl-carrier protein] + Malonyl-[acyl-carrier protein] => Acetoacetyl-[acp]. Acetyl-[acyl-carrier protein] + Malonyl-[acyl-carrier protein] <=> Acetoacetyl-[acp] + CO2 + Acyl-carrier protein (R04355, EC 2.3.1.179, 2.3.1.41). Catalysed by 3-oxoacyl-[acyl-carrier-protein] synthase I: DOM22_14280, DOM22_14315; 3-oxoacyl-[acyl-carrier-protein] synthase II: fabF (DOM22_10265), DOM22_14300.
  Alternative to steps 3-4: Acetyl-CoA + Malonyl-[acyl-carrier protein] => Acetoacetyl-[acp]. Acetyl-CoA + Malonyl-[acyl-carrier protein] <=> Acetoacetyl-[acp] + CoA + CO2 (R10707, EC 2.3.1.180). Catalysed by 3-oxoacyl-[acyl-carrier-protein] synthase III: DOM22_10245.

[Further reactions]
  Acetoacetyl-[acp] => (3R)-3-Hydroxybutanoyl-[acyl-carrier protein]. (3R)-3-Hydroxybutanoyl-[acyl-carrier protein] + NADP+ <=> Acetoacetyl-[acp] + NADPH + H+ (R04533, EC 1.1.1.100). Catalysed by 3-oxoacyl-[acyl-carrier protein] reductase: DOM22_01330, fabG (DOM22_10255), DOM22_13545, fabG (DOM22_14255), DOM22_18810.
  Butyryl-[acp] + Malonyl-[acyl-carrier protein] => 3-Oxohexanoyl-[acp]. Butyryl-[acp] + Malonyl-[acyl-carrier protein] <=> 3-Oxohexanoyl-[acp] + CO2 + Acyl-carrier protein (R04952, EC 2.3.1.179, 2.3.1.41). Catalysed by 3-oxoacyl-[acyl-carrier-protein] synthase I: DOM22_14280, DOM22_14315; 3-oxoacyl-[acyl-carrier-protein] synthase II: fabF, DOM22_14300.
  3-Oxohexanoyl-[acp] => (3R)-3-Hydroxyhexanoyl-[acyl-carrier protein]. (3R)-3-Hydroxyhexanoyl-[acyl-carrier protein] + NADP+ <=> 3-Oxohexanoyl-[acp] + NADPH + H+ (R04953, EC 1.1.1.100). Catalysed by 3-oxoacyl-[acyl-carrier protein] reductase: DOM22_01330, fabG, DOM22_13545, DOM22_18810.
  Hexanoyl-[acp] + Malonyl-[acyl-carrier protein] => 3-Oxooctanoyl-[acp]. Hexanoyl-[acp] + Malonyl-[acyl-carrier protein] <=> 3-Oxooctanoyl-[acp] + CO2 + Acyl-carrier protein (R04957, EC 2.3.1.179, 2.3.1.41). Catalysed by 3-oxoacyl-[acyl-carrier-protein] synthase I: DOM22_14280, DOM22_14315; 3-oxoacyl-[acyl-carrier-protein] synthase II: fabF, DOM22_14300.
  3-Oxooctanoyl-[acp] => (3R)-3-Hydroxyoctanoyl-[acyl-carrier protein]. (3R)-3-Hydroxyoctanoyl-[acyl-carrier protein] + NADP+ <=> 3-Oxooctanoyl-[acp] + NADPH + H+ (R04536, EC 1.1.1.100). Catalysed by 3-oxoacyl-[acyl-carrier protein] reductase: DOM22_01330, fabG, DOM22_13545, DOM22_18810.
  Octanoyl-[acp] + Malonyl-[acyl-carrier protein] => 3-Oxodecanoyl-[acp]. Octanoyl-[acp] + Malonyl-[acyl-carrier protein] <=> 3-Oxodecanoyl-[acp] + CO2 + Acyl-carrier protein (R04960, EC 2.3.1.179, 2.3.1.41). Catalysed by 3-oxoacyl-[acyl-carrier-protein] synthase I: DOM22_14280, DOM22_14315; 3-oxoacyl-[acyl-carrier-protein] synthase II: fabF, DOM22_14300.
  3-Oxodecanoyl-[acp] => (3R)-3-Hydroxydecanoyl-[acyl-carrier protein]. (3R)-3-Hydroxydecanoyl-[acyl-carrier protein] + NADP+ <=> 3-Oxodecanoyl-[acp] + NADPH (R04534, EC 1.1.1.100). Catalysed by 3-oxoacyl-[acyl-carrier protein] reductase: DOM22_01330, fabG, DOM22_13545, DOM22_18810.
  Decanoyl-[acp] + Malonyl-[acyl-carrier protein] => 3-Oxododecanoyl-[acp]. Decanoyl-[acp] + Malonyl-[acyl-carrier protein] <=> 3-Oxododecanoyl-[acp] + CO2 + Acyl-carrier protein (R04963, EC 2.3.1.179, 2.3.1.41). Catalysed by 3-oxoacyl-[acyl-carrier-protein] synthase I: DOM22_14280, DOM22_14315; 3-oxoacyl-[acyl-carrier-protein] synthase II: fabF, DOM22_14300.
  3-Oxododecanoyl-[acp] => (3R)-3-Hydroxydodecanoyl-[acyl-carrier protein]. (3R)-3-Hydroxydodecanoyl-[acyl-carrier protein] + NADP+ <=> 3-Oxododecanoyl-[acp] + NADPH + H+ (R04964, EC 1.1.1.100). Catalysed by 3-oxoacyl-[acyl-carrier protein] reductase: DOM22_01330, fabG, DOM22_13545, DOM22_18810.
  Dodecanoyl-[acyl-carrier protein] + Malonyl-[acyl-carrier protein] => 3-Oxotetradecanoyl-[acp]. Dodecanoyl-[acyl-carrier protein] + Malonyl-[acyl-carrier protein] <=> 3-Oxotetradecanoyl-[acp] + CO2 + Acyl-carrier protein (R04726, EC 2.3.1.179, 2.3.1.41). Catalysed by 3-oxoacyl-[acyl-carrier-protein] synthase I: DOM22_14280, DOM22_14315; 3-oxoacyl-[acyl-carrier-protein] synthase II: fabF, DOM22_14300.
  3-Oxotetradecanoyl-[acp] => (3R)-3-Hydroxytetradecanoyl-[acyl-carrier protein]. (3R)-3-Hydroxytetradecanoyl-[acyl-carrier protein] + NADP+ <=> 3-Oxotetradecanoyl-[acp] + NADPH + H+ (R04566, EC 1.1.1.100). Catalysed by 3-oxoacyl-[acyl-carrier protein] reductase: DOM22_01330, fabG, DOM22_13545, DOM22_18810.
  Tetradecanoyl-[acp] + Malonyl-[acyl-carrier protein] => 3-Oxohexadecanoyl-[acp]. Tetradecanoyl-[acp] + Malonyl-[acyl-carrier protein] <=> 3-Oxohexadecanoyl-[acp] + CO2 + Acyl-carrier protein (R04968, EC 2.3.1.179, 2.3.1.41). Catalysed by 3-oxoacyl-[acyl-carrier-protein] synthase I: DOM22_14280, DOM22_14315; 3-oxoacyl-[acyl-carrier-protein] synthase II: fabF, DOM22_14300.
  3-Oxohexadecanoyl-[acp] => (3R)-3-Hydroxypalmitoyl-[acyl-carrier protein]. (3R)-3-Hydroxypalmitoyl-[acyl-carrier protein] + NADP+ <=> 3-Oxohexadecanoyl-[acp] + NADPH + H+ (R04543, EC 1.1.1.100). Catalysed by 3-oxoacyl-[acyl-carrier protein] reductase: DOM22_01330, fabG, DOM22_13545, DOM22_18810.
  Hexadecanoic acid => Palmitoyl-CoA. ATP + Hexadecanoic acid + CoA <=> AMP + Palmitoyl-CoA + Diphosphate (R01280, EC 6.2.1.3). Catalysed by long-chain-fatty-acid---CoA ligase: DOM22_03405, DOM22_11510.
  Hexadecanoyl-[acp] => 3-Oxostearoyl-[acp]. Hexadecanoyl-[acp] + Malonyl-[acyl-carrier protein] <=> 3-Oxostearoyl-[acp] + Acyl-carrier protein + CO2 (R07762, EC 2.3.1.179, 2.3.1.41). Catalysed by 3-oxoacyl-[acyl-carrier-protein] synthase I: DOM22_14280, DOM22_14315; 3-oxoacyl-[acyl-carrier-protein] synthase II: fabF, DOM22_14300.
  3-Oxostearoyl-[acp] => (3R)-3-Hydroxyoctadecanoyl-[acyl-carrier protein]. 3-Oxostearoyl-[acp] + NADPH + H+ <=> (3R)-3-Hydroxyoctadecanoyl-[acyl-carrier protein] + NADP+ (R07763, EC 1.1.1.100). Catalysed by 3-oxoacyl-[acyl-carrier protein] reductase: DOM22_01330, fabG, DOM22_13545, DOM22_18810.
  Links Stearoyl-CoA and Oleoyl-CoA. Stearoyl-CoA + 2 Ferrocytochrome b5 + Oxygen + 2 H+ <=> Oleoyl-CoA + 2 Ferricytochrome b5 + 2 H2O (R02222, EC 1.14.19.1). Catalysed by stearoyl-CoA desaturase (Delta-9 desaturase): DOM22_03760.

This pathway is Fatty acid metabolism - Bdellovibrio sp. ZAP7.
KEGG pathway bdz01212
Class: Pathway map

[Modules complete in this genome]
  beta-Oxidation, acyl-CoA synthesis (M00086)
  beta-Oxidation (M00087)
